AGORA 1.03 Barnesiella intestinihominis YIT 11860: Methionine and cysteine metabolism
Organism: Barnesiella intestinihominis YIT 11860
12 reactions and 12 genes.

reaction | equation | compartment | EC | gene rule | PMID
AHCYSNS_r: S-adenosylhomocysteine nucleosidase reversible | S-Adenosyl-L-homocysteine + H2O <-> Adenine + S-Ribosyl-L-homocysteine | cytosol | 3.2.2.9 | g.27473.CDS.893 and g.27473.CDS.893 | -
RHCCE: S-ribosylhomocysteine cleavage enzyme | S-Ribosyl-L-homocysteine -> 4,5-dihydroxy-2,3-pentanedione + L-homocysteine | cytosol | 4.4.1.21 | g.27473.CDS.757 | -
AHSERL3: O-Acetyl-L-homoserine acetate-lyase | O-Acetyl-L-homoserine + Reduced thioredoxin + thiosulfate(2-) <-> acetate + H+ + L-homocysteine + Sulfite + Oxidized thioredoxin | cytosol | - | 742726.3.peg.872 | -
CYSS3r: cysteine synthase (Thiosulfate) | O-Acetyl-L-serine + Reduced thioredoxin + thiosulfate(2-) <-> acetate + L-cysteine + H+ + Sulfite + Oxidized thioredoxin | cytosol | - | 742726.3.peg.1441 | -
METS: Methionine Synthase | 5-Methyltetrahydrofolate + L-homocysteine -> H+ + L-methionine + 5,6,7,8-Tetrahydrofolate | cytosol | 2.1.1.13 | 742726.3.peg.1095 | -
METAT: Methionine Adenosyltransferase | ATP + H2O + L-methionine -> S-Adenosyl-L-methionine + phosphate + Diphosphate | cytosol | 2.5.1.6 | g.27473.CDS.1942 | -
AHSERL2: O-acetylhomoserine (thiol)-lyase | O-Acetyl-L-homoserine + Hydrogen sulfide -> acetate + H+ + L-homocysteine | cytosol | 2.5.1.49 | 742726.3.peg.872 | -
HSST: homoserine O-succinyltransferase | L-homoserine + Succinyl-CoA -> CoA + O-Succinyl-L-homoserine | cytosol | 2.3.1.46 | g.27473.CDS.588 | -
SHSL2: O-succinylhomoserine lyase (H2S), irreversible | Hydrogen sulfide + O-Succinyl-L-homoserine -> H+ + L-homocysteine + Succinate | cytosol | 2.5.1.-, 2.5.1.48 | g.27473.CDS.156 | -
SERATi: Serine acetyltransferase (EC 2.3.1.30) | Acetyl-CoA + L-serine -> O-Acetyl-L-serine + CoA | cytosol | - | 742726.3.peg.2638 or 742726.3.peg.2736 or 742726.3.peg.969 | -
CYSS: cysteine synthase | O-Acetyl-L-serine + Hydrogen sulfide -> acetate + L-cysteine + H+ | cytosol | 2.5.1.47, 2.5.1.65 | 742726.3.peg.1441 | -
r0060: L-Serine Ammonia-Lyase Ec:4.3.1.17 | L-serine -> Ammonium + pyruvate | cytosol | - | g.27473.CDS.1065 | -

Genes: g.27473.CDS.893, 742726.3.peg.872, 742726.3.peg.1441, g.27473.CDS.588, g.27473.CDS.1942, 742726.3.peg.1095, g.27473.CDS.757, 742726.3.peg.2638, 742726.3.peg.2736, 742726.3.peg.969, g.27473.CDS.156, g.27473.CDS.1065